Citrate cycle (TCA cycle) in Propionibacterium acnes 266
Subsystem of Path2Models BMID000000142828, a genome-scale metabolic model of Propionibacterium acnes 266. It holds 23 reactions and 28 genes.
The model assigns no subsystems; reactions are grouped by the KEGG pathway of their KEGG reaction, so a group may be only a fragment of its pathway. Arrows are two-way because the pipeline did not curate directions.

1. oxalosuccinate carboxy-lyase (2-oxoglutarate-forming) (MNXR5404_i), EC 1.1.1.41, 1.1.1.42, 4.1.1.-
   H(+) + oxalatosuccinate(3-) <=> CO(2) + 2-oxoglutarate  (intracellular)
   Genes: PAZ_c18100

2. 2-oxoglutarate:ferredoxin oxidoreductase (decarboxylating) (MNXR3972_i), EC 1.2.7.3
   2 H(+) + CO(2) + 2 reduced ferredoxin + succinyl-CoA(5-) <=> CoA + 2 oxidized ferredoxin + 2-oxoglutarate  (intracellular)
   Genes: PAZ_c19820 or PAZ_c19830 or PAZ_c07410 or PAZ_c12770 or PAZ_c13120 or PAZ_c17930

3. R00621 (MNXR59171_i), EC 1.2.4.2
   2 H(+) + 2-oxoglutarate + Thiamine diphosphate <=> CO(2) + 3-Carboxy-1-hydroxypropyl-ThPP  (intracellular)
   Genes: PAZ_c13120 or PAZ_c07410 or PAZ_c12770 or PAZ_c17930 or PAZ_c19820 or PAZ_c19830

4. R03316 (MNXR59473_i), EC 1.2.4.2
   [Dihydrolipoyllysine-residue succinyltransferase] S-succinyldihydrolipoyllysine + Thiamine diphosphate <=> 3-Carboxy-1-hydroxypropyl-ThPP + Enzyme N6-(lipoyl)lysine  (intracellular)
   Genes: PAZ_c13120 or PAZ_c07410 or PAZ_c12770 or PAZ_c17930 or PAZ_c19820 or PAZ_c19830

5. R03270 (MNXR59470_i), EC 1.2.4.1
   H(+) + [Dihydrolipoyllysine-residue acetyltransferase] S-acetyldihydrolipoyllysine + Thiamine diphosphate <=> 2-Hydroxyethyl-ThPP + Enzyme N6-(lipoyl)lysine  (intracellular)
   Genes: PAZ_c10320 or PAZ_c21640 or PAZ_c21650 or PAZ_c12770 or PAZ_c17930 or PAZ_c21630

6. pyruvate:thiamin diphosphate acetaldehydetransferase (decarboxylating) (MNXR59103_i), EC 1.2.4.1, 2.2.1.6, 4.1.1.1
   H(+) + H(+) + pyruvate + Thiamine diphosphate <=> CO(2) + 2-Hydroxyethyl-ThPP  (intracellular)
   Genes: PAZ_c10320 or PAZ_c21640 or PAZ_c21650 or PAZ_c14440 or PAZ_c12770 or PAZ_c17930 or PAZ_c21630

7. pyruvate:ferredoxin 2-oxidoreductase (CoA-acetylating) (MNXR56605_i), EC 1.2.7.-, 1.2.7.1
   H(+) + CO(2) + reduced ferredoxin + acetyl-CoA(4-) <=> CoA + oxidized ferredoxin + pyruvate  (intracellular)
   Genes: PAZ_c10320 or PAZ_c12770 or PAZ_c17930 or PAZ_c21630 or PAZ_c21640 or PAZ_c21650 or PAZ_c01730

8. Pyruvate:carbon-dioxide ligase (ADP-forming) (MNXR4112_i), EC 6.4.1.1
   pyruvate + ATP + bicarbonate <=> H(+) + oxaloacetate + ADP + phosphate  (intracellular)
   Genes: PAZ_c20970

9. acetyl-CoA:oxaloacetate C-acetyltransferase (thioester-hydrolysing) (MNXR1298_i), EC 2.3.3.1, 2.3.3.3, 4.1.3.7
   H2O + acetyl-CoA(4-) + oxaloacetate <=> H(+) + CoA + citrate  (intracellular)
   Genes: PAZ_c14970 or PAZ_c23690 or PAZ_c19990

10. citrate hydro-lyase (cis-aconitate-forming) (MNXR443_i), EC 4.2.1.3, 4.2.1.4
   H2O + cis-aconitate(3-) <=> citrate  (intracellular)
   Genes: PAZ_c11050

11. acetyl-CoA:oxaloacetate C-acetyltransferase [(pro-S)-carboxymethyl-forming, ADP-phosphorylating] (MNXR389_i), EC 2.3.3.8, 4.1.3.6
   CoA + citrate + ATP <=> acetyl-CoA(4-) + oxaloacetate + ADP + phosphate  (intracellular)
   Genes: PAZ_c14970 or PAZ_c23690 or PAZ_c19990

12. acetyl-CoA:enzyme N6-(dihydrolipoyl)lysine S-acetyltransferase (MNXR15075_i), EC 2.3.1.12
   dihydrolipoylprotein + acetyl-CoA(4-) <=> CoA + [Dihydrolipoyllysine-residue acetyltransferase] S-acetyldihydrolipoyllysine  (intracellular)
   Genes: PAZ_c21630 or PAZ_c10320 or PAZ_c12770 or PAZ_c17930 or PAZ_c21640 or PAZ_c21650

13. (S)-malate:NAD+ oxidoreductase (MNXR3464_i), EC 1.1.1.299, 1.1.1.37, 1.1.1.38
   H(+) + NADH(2-) + oxaloacetate <=> NAD(+) + (S)-malate  (intracellular)
   Genes: PAZ_c18140

14. (S)-malate hydro-lyase (fumarate-forming) (MNXR2338_i), EC 4.2.1.2
   H2O + fumarate(2-) <=> (S)-malate  (intracellular)
   Genes: PAZ_c23890

15. enzyme N6-(dihydrolipoyl)lysine:NAD+ oxidoreductase (MNXR60456_i), EC 1.8.1.4
   H(+) + NADH(2-) + Enzyme N6-(lipoyl)lysine <=> dihydrolipoylprotein + NAD(+)  (intracellular)
   Genes: PAZ_c12770 or PAZ_c17930 or PAZ_c07410 or PAZ_c13120 or PAZ_c19820 or PAZ_c19830 or PAZ_c10320 or PAZ_c21630 or PAZ_c21640 or PAZ_c21650

16. succinyl-CoA:enzyme N6-(dihydrolipoyl)lysine S-succinyltransferase (MNXR15076_i), EC 2.3.1.61
   dihydrolipoylprotein + succinyl-CoA(5-) <=> CoA + [Dihydrolipoyllysine-residue succinyltransferase] S-succinyldihydrolipoyllysine  (intracellular)
   Genes: PAZ_c07410 or PAZ_c12770 or PAZ_c13120 or PAZ_c17930 or PAZ_c19820 or PAZ_c19830

17. Isocitrate:NAD+ oxidoreductase (decarboxylating) (MNXR31728_i), EC 1.1.1.286, 1.1.1.41
   NAD(+) + isocitrate(3-) <=> NADH(2-) + CO(2) + 2-oxoglutarate  (intracellular)
   Genes: PAZ_c18100

18. Isocitrate:NADP+ oxidoreductase (MNXR35657_i), EC 1.1.1.42
   H(+) + oxalatosuccinate(3-) + NADPH <=> NADP(+) + isocitrate(3-)  (intracellular)
   Genes: PAZ_c18100

19. isocitrate hydro-lyase (cis-aconitate-forming) (MNXR30609_i), EC 4.2.1.3
   H2O + cis-aconitate(3-) <=> isocitrate(3-)  (intracellular)
   Genes: PAZ_c11050

20. Succinate:CoA ligase (ADP-forming) (MNXR4958_i), EC 6.2.1.4, 6.2.1.5
   ADP + phosphate + succinyl-CoA(5-) <=> CoA + succinate(2-) + ATP  (intracellular)
   Genes: PAZ_c18280 or PAZ_c18290

21. Succinate:CoA ligase (GDP-forming) (MNXR55927_i), EC 6.2.1.4
   H(+) + CoA + succinate(2-) + GTP <=> GDP(2-) + phosphate + succinyl-CoA(5-)  (intracellular)
   Genes: PAZ_c18280 or PAZ_c18290

22. Succinate:CoA ligase (IDP-forming) (MNXR59181_i), EC 6.2.1.4
   H(+) + phosphate + IDP + succinyl-CoA(5-) <=> CoA + succinate(2-) + ITP(3-)  (intracellular)
   Genes: PAZ_c18280 or PAZ_c18290

23. Succinate:ubiquinone oxidoreductase (MNXR35686_i), EC 1.3.5.1
   succinate(2-) + Ubiquinone <=> Ubiquinol + fumarate(2-)  (intracellular)
   Genes: PAZ_c09850 or PAZ_c09860 or PAZ_c09870 or PAZ_c15110 or PAZ_c15120 or PAZ_c15130

Genes: PAZ_c10320, PAZ_c21640, PAZ_c21650, PAZ_c14440, PAZ_c12770, PAZ_c17930, PAZ_c21630, PAZ_c07410, PAZ_c13120, PAZ_c19820, PAZ_c19830, PAZ_c18280, PAZ_c18290, PAZ_c18100, PAZ_c23890, PAZ_c11050, PAZ_c14970, PAZ_c23690, PAZ_c19990, PAZ_c18140, PAZ_c01730, PAZ_c20970, PAZ_c09850, PAZ_c09860, PAZ_c09870, PAZ_c15110, PAZ_c15120, PAZ_c15130